tRNA charging in an organism or community that the file does not name
Subsystem of Generated from BioCyc Pathway/Genome Database (eriwitt/HelpColForPTools), a genome-scale metabolic model of an organism or community that the file does not name. It holds 20 reactions and 21 genes.

- a tRNAVal + L-valine + ATP → an L-valyl-[tRNAVal] + diphosphate + AMP in the CCO-CYTOSOL. L-valine:tRNAVal ligase (AMP-forming) (EC 6.1.1.9), encoded by Swol_1649.
- a tRNAIle + L-isoleucine + ATP → an L-isoleucyl-[tRNAIle] + diphosphate + AMP in the CCO-CYTOSOL. ISOLEUCINE--TRNA-LIGASE-RXN (EC 6.1.1.5), encoded by Swol_0962.
- a tRNAArg + L-arginine + ATP → an L-arginyl-[tRNAArg] + diphosphate + AMP in the CCO-CYTOSOL. ARGININE--TRNA-LIGASE-RXN (EC 6.1.1.19), encoded by Swol_2421.
- a tRNATyr + L-tyrosine + ATP → an L-tyrosyl-[tRNATyr] + diphosphate + AMP in the CCO-CYTOSOL. L-tyrosine:tRNATyr ligase (AMP-forming) (EC 6.1.1.1), encoded by Swol_1110.
- a tRNAThr + L-threonine + ATP → an L-threonyl-[tRNAThr] + diphosphate + AMP in the CCO-CYTOSOL. L-threonine:tRNAThr ligase (AMP-forming) (EC 6.1.1.3), encoded by Swol_1089.
- a tRNAPhe + L-phenylalanine + ATP → an L-phenylalanyl-[tRNAPhe] + diphosphate + AMP in the CCO-CYTOSOL. L-phenylalanine:tRNAPhe ligase (AMP-forming) (EC 6.1.1.20), encoded by (Swol_1094) or (Swol_1095).
- tRNAasp + L-aspartate + ATP → an L-aspartyl-[tRNAasp] + diphosphate + AMP in the CCO-CYTOSOL. ASPARTATE--TRNA-LIGASE-RXN (EC 6.1.1.12), encoded by Swol_0812.
- L-lysine + a tRNALys + ATP → an L-lysyl-[tRNALys] + diphosphate + AMP in the CCO-CYTOSOL. L-lysine-transfer RNA ligase (EC 6.1.1.6), encoded by Swol_0116.
- a tRNALeu + L-leucine + ATP → an L-leucyl-[tRNALeu] + diphosphate + AMP in the CCO-CYTOSOL. L-leucine:tRNALeu ligase (AMP-forming) (EC 6.1.1.4), encoded by Swol_1599.
- a tRNAGly + glycine + ATP → a glycyl-[tRNAGly] + diphosphate + AMP in the CCO-CYTOSOL. GLYCINE--TRNA-LIGASE-RXN (EC 6.1.1.14), encoded by (Swol_1515) or (Swol_1516).
- initiator tRNAMet + L-methionine + ATP → an L-methionyl-[initiator tRNAMet] + diphosphate + AMP in the CCO-CYTOSOL. RXN-16165 (EC 6.1.1.10), encoded by Swol_0049.
- a tRNAGln + L-glutamine + ATP → an L-glutaminyl-[tRNAGln] + diphosphate + AMP in the CCO-CYTOSOL. GlnRS (EC 6.1.1.18), encoded by Swol_2459.
- a tRNAPro + L-proline + ATP → an L-prolyl-[tRNAPro] + diphosphate + AMP in the CCO-CYTOSOL. L-proline:tRNAPro ligase (AMP-forming) (EC 6.1.1.15), encoded by Swol_0892.
- elongator tRNAMet + L-methionine + ATP → an L-methionyl-[elongator tRNAMet] + diphosphate + AMP in the CCO-CYTOSOL. L-methionine:tRNAMet ligase (AMP-forming) (EC 6.1.1.10), encoded by Swol_0049.
- a tRNAAla + L-alanine + ATP → an L-alanyl-[tRNAAla] + diphosphate + AMP in the CCO-CYTOSOL. ALANINE--TRNA-LIGASE-RXN (EC 6.1.1.7), encoded by Swol_0468.
- tRNAAsn + L-asparagine + ATP → an L-asparaginyl-[tRNAAsn] + diphosphate + AMP in the CCO-CYTOSOL. ASPARAGINE--TRNA-LIGASE-RXN (EC 6.1.1.22), no gene assigned.
- a tRNACys + L-cysteine + ATP → an L-cysteinyl-[tRNACys] + diphosphate + AMP in the CCO-CYTOSOL. CYSTEINE--TRNA-LIGASE-RXN (EC 6.1.1.16), no gene assigned.
- L-tryptophan + a tRNATrp + ATP → AMP + diphosphate + an L-tryptophanyl-[tRNATrp] in the CCO-CYTOSOL. L-tryptophan-tRNATrp ligase (AMP-forming) (EC 6.1.1.2), encoded by Swol_0672.
- a tRNAHis + L-histidine + ATP → an L-histidyl-[tRNAHis] + diphosphate + AMP in the CCO-CYTOSOL. HISTIDINE--TRNA-LIGASE-RXN (EC 6.1.1.21), encoded by (Swol_2280) or (Swol_2284) or (Swol_0811).
- a tRNAser + L-serine + ATP → an L-seryl-[tRNAser] + diphosphate + AMP in the CCO-CYTOSOL. L-serine:tRNASer ligase (AMP-forming) (EC 6.1.1.11), encoded by Swol_0010.